Organism: Mus musculus
Category: Metabolic

Summary
A triglyceride (TG, triacylglycerol, TAG, or triacylglyceride) is an ester derived from glycerol and three fatty acids. Triglycerides are the main constituents of body fat in humans and other animals, as well as vegetable fat. They are also present in the blood to enable the bidirectional transference of adipose fat and blood glucose from the liver, and are a major component of human skin oils (Wikipedia). De novo biosynthesis of triglycerides is also known as the phosphatidic acid pathway, and it is mainly associated with the liver and adipose tissue. All membrane-localized enzymes are coloured dark green in the image. First, dihydroxyacetone phosphate (or glycerone phosphate) from glycolysis is used by the cytosolic enzyme glycerol-3-phosphate dehydrogenase [NAD(+)] to synthesize sn-glycerol 3-phosphate. Second, the mitochondrial outer membrane enzyme glycerol-3-phosphate acyltransferase esterifies an acyl-group to the sn-1 position of sn-glycerol 3-phosphate to form 1-acyl-sn-glycerol 3-phosphate (lysophosphatidic acid or LPA). The next three steps are localized to the endoplasmic reticulum membrane. The enzyme 1-acyl-sn-glycerol-3-phosphate acyltransferase converts LPA into phosphatidic acid (1,2-diacyl-sn-glycerol 3-phosphate) by esterifying an acyl-group to the sn-2 position of the glycerol backbone. Next, magnesium-dependent phosphatidate phosphatase catalyzes the conversion of phosphatidic acid into diacylglycerol. Last, the enzyme diacylglycerol O-acyltransferase synthesizes triacylglycerol from diacylglycerol and a fatty acyl-CoA.

Proteins
Diacylglycerol O-acyltransferase 1 (Dgat1, Q9Z2A7); Glycerol-3-phosphate acyltransferase 1, mitochondrial (Gpam, Q61586); Phosphatidate phosphatase LPIN1 (Lpin1, Q91ZP3); 1-acyl-sn-glycerol-3-phosphate acyltransferase beta (Agpat2, Q8K3K7); Glycerol-3-phosphate dehydrogenase [NAD(+)], cytoplasmic (Gpd1, P13707)

Metabolites
Coenzyme A; DG(16:1(9Z)/16:1(9Z)/0:0); Dihomo-gamma-Linolenoyl-CoA; Dihydroxyacetone phosphate; Glycerol 3-phosphate; Hydrogen Ion; LPA(16:1(9Z)/0:0); NAD; NADH; PA(16:1(9Z)/16:1(9Z)); Palmitoleyl-CoA; Phosphate; TG(16:1(9Z)/16:1(9Z)/20:3(8Z,11Z,14Z)); Water

Reactions and transport
1. NADH + Dihydroxyacetone phosphate + Hydrogen Ion => NAD + Glycerol 3-phosphate; enzyme: Glycerol-3-phosphate dehydrogenase [NAD(+)], cytoplasmic (Gpd1)
2. Palmitoleyl-CoA + Glycerol 3-phosphate => Coenzyme A + LPA(16:1(9Z)/0:0); enzyme: Glycerol-3-phosphate acyltransferase 1, mitochondrial (Gpam)
3. Transport: LPA(16:1(9Z)/0:0) [Mitochondrial Outer Membrane] => LPA(16:1(9Z)/0:0) [Endoplasmic Reticulum Membrane]
4. LPA(16:1(9Z)/0:0) + Palmitoleyl-CoA => Coenzyme A + PA(16:1(9Z)/16:1(9Z)); enzyme: 1-acyl-sn-glycerol-3-phosphate acyltransferase beta (Agpat2)
5. Water + PA(16:1(9Z)/16:1(9Z)) => DG(16:1(9Z)/16:1(9Z)/0:0) + Phosphate; enzyme: Phosphatidate phosphatase LPIN1 (Lpin1)
6. DG(16:1(9Z)/16:1(9Z)/0:0) + Dihomo-gamma-Linolenoyl-CoA => Coenzyme A + TG(16:1(9Z)/16:1(9Z)/20:3(8Z,11Z,14Z)); enzyme: Diacylglycerol O-acyltransferase 1 (Dgat1)

Linked pathways
Glycolysis via Dihydroxyacetone phosphate

Pathway: De Novo Triacylglycerol Biosynthesis TG(16:1(9Z)/16:1(9Z)/20:3(8Z,11Z,14Z)) (SMP0065484, PW066494)